AGORA2 Escherichia coli 99 0670: Glutamate metabolism
Organism: Escherichia coli 99 0670
12 reactions and 23 genes.

1. D-Glutamate hydro-lyase (cyclizing)
   D-Glutamate <-> 5-Oxo-D-proline + Water  (cytosol)
   Genes: BC77_RS07830

2. glutamate racemase, EC 5.1.1.3
   D-Glutamate <-> L-glutamate  (cytosol)
   Genes: 1005423.3.4939.peg

3. 4-aminobutyrate transaminase, EC 2.6.1.19
   4-Aminobutanoate + 2-Oxoglutarate <-> L-glutamate + Succinic semialdehyde  (cytosol)
   Genes: BC77_RS07640 or BC77_RS14485

4. L-Alanine Transaminase, EC 2.6.1.2
   2-Oxoglutarate + L-alanine <-> L-glutamate + Pyruvate  (cytosol)
   Genes: 1005423.3.3197.peg

5. ATP:L-glutamate 1-phosphotransferase
   ATP + L-glutamate + proton <-> ADP + L-Glutamyl 1-phosphate  (cytosol)
   Genes: BC77_RS06285 or WP_001301560.1

6. Glutamine Synthetase, EC 6.3.1.2
   ATP + L-glutamate + Ammonium -> ADP + L-glutamine + proton + hydrogenphosphate  (cytosol)
   Genes: 1005423.3.2262_18.peg

7. glutaminase, EC 1.4.1.13, 1.4.7.1, 3.5.1.2, 3.5.1.38, 4.3.3.6, 6.3.4.2, 6.3.5.2, 6.3.5.4, 6.3.5.5
   L-glutamine + Water -> L-glutamate + Ammonium  (cytosol)
   Genes: 1005423.3.2313.peg or 1005423.3.821.peg

8. Glutamate Decarboxylase, EC 4.1.1.15
   L-glutamate + proton -> 4-Aminobutanoate + Carbon dioxide  (cytosol)
   Genes: (BC77_RS03640 or BC77_RS0126320 or BC77_RS23325 or BC77_RS13675 or WP_001466166.1) or (WP_001295380.1 or WP_000978640.1)

9. L-Glutamate:NADP+ oxidoreductase (transaminating), EC 1.4.1.13
   2 L-glutamate + Nicotinamide adenine dinucleotide phosphate <-> 2-Oxoglutarate + L-glutamine + proton + Nicotinamide adenine dinucleotide phosphate - reduced  (cytosol)
   Genes: (BC77_RS04945 or BC77_RS07770) and BC77_RS04950

10. glutamate synthase (NADH2), EC 1.4.1.13
   2-Oxoglutarate + L-glutamine + proton + Nicotinamide adenine dinucleotide - reduced -> 2 L-glutamate + Nicotinamide adenine dinucleotide  (cytosol)
   Genes: 1005423.3.4192_1.peg or 1005423.3.4193_2.peg

11. 1-pyrroline-5-carboxylate dehydrogenase, EC 1.5.1.12
   1-Pyrroline-5-carboxylate + 2 Water + Nicotinamide adenine dinucleotide -> L-glutamate + proton + Nicotinamide adenine dinucleotide - reduced  (cytosol)
   Genes: BC77_RS16465

12. 1-pyrroline-5-carboxylate dehydrogenase, EC 1.5.1.12
   L-Glutamate 5-semialdehyde + Water + Nicotinamide adenine dinucleotide -> L-glutamate + 2 proton + Nicotinamide adenine dinucleotide - reduced  (cytosol)
   Genes: BC77_RS16465